Methionine Metabolism in an organism or community that the file does not name
Subsystem of AA2 (Toepfer-Lab/C7-maize-syncom), a genome-scale metabolic model of an organism or community that the file does not name. It holds 20 reactions and 21 genes.
The model file names no subsystems; reactions are grouped by the subsystem or pathway that their identifiers have in BiGG, VMH, KEGG or MetaCyc, so a group may be only a fragment of its pathway.

1. Homoserine O trans acetylase (HSERTA), EC 2.3.1.31
   Acetyl-CoA + L-Homoserine -> O Acetyl L homoserine + CoA  (cytosol)
   Genes: WP_007879233.1 or WP_079211118.1 or WP_079211752.1 or WP_152027302.1

2. O acetylhomoserine  thiol  lyase (AHSERL2), EC 2.5.1.49
   O Acetyl L homoserine + Hydrogen sulfide -> Acetate + H+ + L-Homocysteine  (cytosol)
   Genes: WP_079211470.1 or WP_079211485.1 or WP_079211752.1

3. Metb1 (rev) (METB1), EC 2.5.1.48
   O Acetyl L homoserine + L-Cysteine <-> Acetate + L-Cystathionine + H+  (cytosol)
   Genes: WP_079211470.1

4. Cystathionine g lyase (CYSTGL), EC 4.4.1.1
   L-Cystathionine + H2O -> 2-Oxobutanoate + L-Cysteine + Ammonium  (cytosol)
   Genes: WP_079210676.1

5. O-succinylhomoserine lyase (L-cysteine) (SHSL1), EC 2.5.1.48
   L-Cysteine + O-Succinyl-L-homoserine -> L-Cystathionine + H+ + Succinate  (cytosol)
   Genes: WP_079210676.1 or WP_079211470.1 or WP_079211752.1

6. Cystathionine b-lyase (CYSTL), EC 4.4.1.8
   L-Cystathionine + H2O -> L-Homocysteine + Ammonium + Pyruvate  (cytosol)
   Genes: WP_064322390.1

7. Adenosylhomocysteinase (AHCi), EC 3.3.1.1
   S-Adenosyl-L-homocysteine + H2O <-> Adenosine + L-Homocysteine  (cytosol)
   Genes: WP_007872530.1

8. Homocysteine S-methyltransferase (HCYSMT), EC 2.1.1.10
   S-Adenosyl-L-methionine + L-Homocysteine -> S-Adenosyl-L-homocysteine + H+ + L-Methionine  (cytosol)
   Genes: WP_192797986.1

9. S-adenosylhomocysteine nucleosidase (AHCYSNS), EC 3.2.2.9
   S-Adenosyl-L-homocysteine + H2O -> Adenine + S-Ribosyl-L-homocysteine  (cytosol)
   Genes: WP_064321141.1

10. Cytosine 5 methyltransferase (CYTOM), EC 2.1.1.37
   S-Adenosyl-L-methionine + Cytosine <-> 5-Methylcytosine + S-Adenosyl-L-homocysteine + H+  (cytosol)

11. Methionine adenosyltransferase (METAT), EC 2.5.1.6
   ATP + H2O + L-Methionine -> S-Adenosyl-L-methionine + Phosphate + Diphosphate  (cytosol)
   Genes: WP_079212525.1

12. Methionine g lyase (METGL), EC 4.4.1.11
   H2O + L-Methionine -> 2-Oxobutanoate + Methanethiol + Ammonium  (cytosol)
   Genes: WP_079212376.1

13. Methionine oxidation (spontaneous) (METOX1s)
   Hydrogen peroxide + L-Methionine -> H2O + L-Methionine Sulfoxide  (cytosol)
   Genes: none (spontaneous)

14. L-methionine-S-oxide reductase (METSOXR1), EC 1.8.4.13, 1.8.4.14
   L-Methionine Sulfoxide + Reduced thioredoxin -> H2O + L-Methionine + Oxidized thioredoxin  (cytosol)
   Genes: WP_007872546.1 or WP_007876477.1 or WP_079210803.1 or (WP_007872546.1 and WP_007876477.1) or (WP_007872546.1 and WP_079210803.1) or (WP_007876477.1 and WP_079213412.1) or (WP_079210803.1 and WP_079213412.1)

15. Methionine oxidation 2 (spontaneous) (METOX2s)
   Hydrogen peroxide + L-Methionine -> H2O + L-methionine-R-sulfoxide  (cytosol)
   Genes: none (spontaneous)

16. L-methionine-R-sulfoxide reductase (METSOXR2), EC 1.8.4.14
   L-methionine-R-sulfoxide + Reduced thioredoxin -> H2O + L-Methionine + Oxidized thioredoxin  (cytosol)
   Genes: WP_007872546.1 or WP_007874139.1 or WP_007876477.1 or WP_079210803.1 or (WP_007872546.1 and WP_007874139.1) or (WP_007872546.1 and WP_007876477.1) or (WP_007872546.1 and WP_079210803.1) or (WP_007876477.1 and WP_079213412.1) or (WP_079210803.1 and WP_079213412.1)

17. MS_1
   L-Homocysteine + 5 Methyltetrahydropteroyltri L glutamate C25H36N8O12 <-> Tetrahydropteroyltri L glutamate C24H34N8O12 + L-Methionine  (cytosol)
   Genes: WP_079211734.1

18. Methionine synthase (METS), EC 2.1.1.13
   5-Methyltetrahydrofolate + L-Homocysteine -> H+ + L-Methionine + 5,6,7,8-Tetrahydrofolate  (cytosol)
   Genes: WP_079211428.1 or WP_079213678.1

19. O-succinylhomoserine lyase (H2S) (SHSL2r), EC 2.5.1.-, 2.5.1.48
   Hydrogen sulfide + O-Succinyl-L-homoserine <-> H+ + L-Homocysteine + Succinate  (cytosol)
   Genes: WP_079211470.1 or WP_079211485.1 or WP_079211752.1

20. O succinylhomoserine lyase  elimination   reversible (SHSL4r), EC 2.5.1.48, 4.2.99.9
   H2O + O-Succinyl-L-homoserine -> 2-Oxobutanoate + H+ + Ammonium + Succinate  (cytosol)
   Genes: WP_079211470.1

Genes: WP_064321141.1, WP_007872530.1, WP_079211470.1, WP_079211485.1, WP_079211752.1, WP_079210676.1, WP_064322390.1, WP_192797986.1, WP_007879233.1, WP_079211118.1, WP_152027302.1, WP_079212525.1, WP_079212376.1, WP_079211428.1, WP_079213678.1, WP_007872546.1, WP_007876477.1, WP_079210803.1, WP_079213412.1, WP_007874139.1, WP_079211734.1